Transport in Rhodotorula toruloides NP11 (part 7 of 8)
Subsystem of Rhodosporidium toruloides-GEM_v1.3.0 (ranaabarghout/kinGEMs), a genome-scale metabolic model of Rhodotorula toruloides NP11. It holds 1567 reactions and 129 genes.
The model file names no subsystems; reactions are grouped by the subsystem or pathway that their identifiers have in BiGG, VMH, KEGG or MetaCyc, so a group may be only a fragment of its pathway.

- chloride [cytoplasm] → chloride [Golgi]. r_4263_reverse, encoded by RHTO_05428.
- Mg(2+) [cytoplasm] → Mg(2+) [mitochondrion]. Magnesium transporter MRS2, mitochondrial (RNA-splicing protein MRS2), encoded by RHTO_01650 or RHTO_02485. Included by getModelFromHomology
- Mg(2+) [mitochondrion] → Mg(2+) [cytoplasm]. r_4327_reverse, encoded by RHTO_01650 or RHTO_02485.
- ATP [mitochondrion] + H2O [mitochondrion] + porphyrin [mitochondrion] → ADP [mitochondrion] + H+ [mitochondrion] + phosphate [mitochondrion] + porphyrin [cytoplasm]. Iron-sulfur clusters transporter ATM1, mitochondrial, encoded by RHTO_02395. Included by getModelFromHomology
- ADP [mitochondrion] + H+ [mitochondrion] + phosphate [mitochondrion] + porphyrin [cytoplasm] → ATP [mitochondrion] + H2O [mitochondrion] + porphyrin [mitochondrion]. r_4337_reverse, encoded by RHTO_02395.
- 1-monoglyceride (16:0) [endoplasmic reticulum membrane] → 1-monoglyceride (16:0) [lipid particle]. 1-monoglyceride (16:0) transport, ER membrane-lipid particle, no gene assigned.
- 1-monoglyceride (16:0) [lipid particle] → 1-monoglyceride (16:0) [endoplasmic reticulum membrane]. t_0570_reverse, no gene assigned.
- 1-monoglyceride (16:0) [endoplasmic reticulum membrane] → 1-monoglyceride (16:0) [vacuolar membrane]. 1-monoglyceride (16:0) transport, ER membrane-vacuolar membrane, no gene assigned.
- 1-monoglyceride (16:0) [vacuolar membrane] → 1-monoglyceride (16:0) [endoplasmic reticulum membrane]. t_0572_reverse, no gene assigned.
- 1-monoglyceride (16:0) [endoplasmic reticulum membrane] → 0.3305 1-monoglyceride backbone [lipid particle] + 0.25642 C16:0 chain [cytoplasm]. 1-monoglyceride (16:0) [endoplasmic reticulum membrane] SLIME rxn, no gene assigned.
- 1-monoglyceride (18:0) [endoplasmic reticulum membrane] → 1-monoglyceride (18:0) [lipid particle]. 1-monoglyceride (18:0) transport, ER membrane-lipid particle, no gene assigned.
- 1-monoglyceride (18:0) [lipid particle] → 1-monoglyceride (18:0) [endoplasmic reticulum membrane]. t_0571_reverse, no gene assigned.
- 1-monoglyceride (18:0) [endoplasmic reticulum membrane] → 1-monoglyceride (18:0) [vacuolar membrane]. 1-monoglyceride (18:0) transport, ER membrane-vacuolar membrane, no gene assigned.
- 1-monoglyceride (18:0) [vacuolar membrane] → 1-monoglyceride (18:0) [endoplasmic reticulum membrane]. t_0573_reverse, no gene assigned.
- 1-monoglyceride (18:0) [endoplasmic reticulum membrane] → 0.35856 1-monoglyceride backbone [lipid particle] + 0.28448 C18:0 chain [cytoplasm]. 1-monoglyceride (18:0) [endoplasmic reticulum membrane] SLIME rxn, no gene assigned.
- 1-phosphatidyl-1D-myo-inositol (1-16:0, 2-18:2) [endoplasmic reticulum membrane] → 1-phosphatidyl-1D-myo-inositol (1-16:0, 2-18:2) [cytoplasm]. 1-phosphatidyl-1D-myo-inositol (1-16:0, 2-18:2) transport, ER membrane-cytoplasm, no gene assigned.
- 1-phosphatidyl-1D-myo-inositol (1-16:0, 2-18:2) [cytoplasm] → 1-phosphatidyl-1D-myo-inositol (1-16:0, 2-18:2) [endoplasmic reticulum membrane]. t_0575_reverse, no gene assigned.
- 1-phosphatidyl-1D-myo-inositol (1-16:0, 2-18:2) [endoplasmic reticulum membrane] → 1-phosphatidyl-1D-myo-inositol (1-16:0, 2-18:2) [cell envelope]. 1-phosphatidyl-1D-myo-inositol (1-16:0, 2-18:2) transport, ER membrane-cell envelope, no gene assigned.
- 1-phosphatidyl-1D-myo-inositol (1-16:0, 2-18:2) [cell envelope] → 1-phosphatidyl-1D-myo-inositol (1-16:0, 2-18:2) [endoplasmic reticulum membrane]. t_0581_reverse, no gene assigned.
- 1-phosphatidyl-1D-myo-inositol (1-16:0, 2-18:2) [endoplasmic reticulum membrane] → 1-phosphatidyl-1D-myo-inositol (1-16:0, 2-18:2) [Golgi membrane]. 1-phosphatidyl-1D-myo-inositol (1-16:0, 2-18:2) transport, ER membrane-Golgi membrane, no gene assigned.
- 1-phosphatidyl-1D-myo-inositol (1-16:0, 2-18:2) [Golgi membrane] → 1-phosphatidyl-1D-myo-inositol (1-16:0, 2-18:2) [endoplasmic reticulum membrane]. t_0587_reverse, no gene assigned.
- 1-phosphatidyl-1D-myo-inositol (1-16:0, 2-18:2) [endoplasmic reticulum membrane] → 1-phosphatidyl-1D-myo-inositol (1-16:0, 2-18:2) [nucleus]. 1-phosphatidyl-1D-myo-inositol (1-16:0, 2-18:2) transport, ER membrane-nucleus, no gene assigned.
- 1-phosphatidyl-1D-myo-inositol (1-16:0, 2-18:2) [nucleus] → 1-phosphatidyl-1D-myo-inositol (1-16:0, 2-18:2) [endoplasmic reticulum membrane]. t_0593_reverse, no gene assigned.
- 1-phosphatidyl-1D-myo-inositol (1-16:0, 2-18:2) [endoplasmic reticulum membrane] → 1-phosphatidyl-1D-myo-inositol (1-16:0, 2-18:2) [vacuolar membrane]. 1-phosphatidyl-1D-myo-inositol (1-16:0, 2-18:2) transport, ER membrane-vacuolar membrane, no gene assigned.
- 1-phosphatidyl-1D-myo-inositol (1-16:0, 2-18:2) [vacuolar membrane] → 1-phosphatidyl-1D-myo-inositol (1-16:0, 2-18:2) [endoplasmic reticulum membrane]. t_0599_reverse, no gene assigned.
- 1-phosphatidyl-1D-myo-inositol (1-16:0, 2-18:2) [endoplasmic reticulum membrane] → 0.28044 C18:2 chain [cytoplasm] + 0.83504 1-phosphatidyl-1D-myo-inositol backbone [cytoplasm] + 0.25642 C16:0 chain [cytoplasm]. 1-phosphatidyl-1D-myo-inositol (1-16:0, 2-18:2) [endoplasmic reticulum membrane] SLIME rxn, no gene assigned.
- 1-phosphatidyl-1D-myo-inositol (1-16:0, 2-18:3) [endoplasmic reticulum membrane] → 1-phosphatidyl-1D-myo-inositol (1-16:0, 2-18:3) [cytoplasm]. 1-phosphatidyl-1D-myo-inositol (1-16:0, 2-18:3) transport, ER membrane-cytoplasm, no gene assigned.
- 1-phosphatidyl-1D-myo-inositol (1-16:0, 2-18:3) [cytoplasm] → 1-phosphatidyl-1D-myo-inositol (1-16:0, 2-18:3) [endoplasmic reticulum membrane]. t_0576_reverse, no gene assigned.
- 1-phosphatidyl-1D-myo-inositol (1-16:0, 2-18:3) [endoplasmic reticulum membrane] → 1-phosphatidyl-1D-myo-inositol (1-16:0, 2-18:3) [cell envelope]. 1-phosphatidyl-1D-myo-inositol (1-16:0, 2-18:3) transport, ER membrane-cell envelope, no gene assigned.
- 1-phosphatidyl-1D-myo-inositol (1-16:0, 2-18:3) [cell envelope] → 1-phosphatidyl-1D-myo-inositol (1-16:0, 2-18:3) [endoplasmic reticulum membrane]. t_0582_reverse, no gene assigned.
- 1-phosphatidyl-1D-myo-inositol (1-16:0, 2-18:3) [endoplasmic reticulum membrane] → 1-phosphatidyl-1D-myo-inositol (1-16:0, 2-18:3) [Golgi membrane]. 1-phosphatidyl-1D-myo-inositol (1-16:0, 2-18:3) transport, ER membrane-Golgi membrane, no gene assigned.
- 1-phosphatidyl-1D-myo-inositol (1-16:0, 2-18:3) [Golgi membrane] → 1-phosphatidyl-1D-myo-inositol (1-16:0, 2-18:3) [endoplasmic reticulum membrane]. t_0588_reverse, no gene assigned.
- 1-phosphatidyl-1D-myo-inositol (1-16:0, 2-18:3) [endoplasmic reticulum membrane] → 1-phosphatidyl-1D-myo-inositol (1-16:0, 2-18:3) [nucleus]. 1-phosphatidyl-1D-myo-inositol (1-16:0, 2-18:3) transport, ER membrane-nucleus, no gene assigned.
- 1-phosphatidyl-1D-myo-inositol (1-16:0, 2-18:3) [nucleus] → 1-phosphatidyl-1D-myo-inositol (1-16:0, 2-18:3) [endoplasmic reticulum membrane]. t_0594_reverse, no gene assigned.
- 1-phosphatidyl-1D-myo-inositol (1-16:0, 2-18:3) [endoplasmic reticulum membrane] → 1-phosphatidyl-1D-myo-inositol (1-16:0, 2-18:3) [vacuolar membrane]. 1-phosphatidyl-1D-myo-inositol (1-16:0, 2-18:3) transport, ER membrane-vacuolar membrane, no gene assigned.
- 1-phosphatidyl-1D-myo-inositol (1-16:0, 2-18:3) [vacuolar membrane] → 1-phosphatidyl-1D-myo-inositol (1-16:0, 2-18:3) [endoplasmic reticulum membrane]. t_0600_reverse, no gene assigned.
- 1-phosphatidyl-1D-myo-inositol (1-16:0, 2-18:3) [endoplasmic reticulum membrane] → 0.27843 C18:3 chain [cytoplasm] + 0.83303 1-phosphatidyl-1D-myo-inositol backbone [cytoplasm] + 0.25642 C16:0 chain [cytoplasm]. 1-phosphatidyl-1D-myo-inositol (1-16:0, 2-18:3) [endoplasmic reticulum membrane] SLIME rxn, no gene assigned.
- 1-phosphatidyl-1D-myo-inositol (1-18:0, 2-18:2) [endoplasmic reticulum membrane] → 1-phosphatidyl-1D-myo-inositol (1-18:0, 2-18:2) [cytoplasm]. 1-phosphatidyl-1D-myo-inositol (1-18:0, 2-18:2) transport, ER membrane-cytoplasm, no gene assigned.
- 1-phosphatidyl-1D-myo-inositol (1-18:0, 2-18:2) [cytoplasm] → 1-phosphatidyl-1D-myo-inositol (1-18:0, 2-18:2) [endoplasmic reticulum membrane]. t_0578_reverse, no gene assigned.
- 1-phosphatidyl-1D-myo-inositol (1-18:0, 2-18:2) [endoplasmic reticulum membrane] → 1-phosphatidyl-1D-myo-inositol (1-18:0, 2-18:2) [cell envelope]. 1-phosphatidyl-1D-myo-inositol (1-18:0, 2-18:2) transport, ER membrane-cell envelope, no gene assigned.
- 1-phosphatidyl-1D-myo-inositol (1-18:0, 2-18:2) [cell envelope] → 1-phosphatidyl-1D-myo-inositol (1-18:0, 2-18:2) [endoplasmic reticulum membrane]. t_0584_reverse, no gene assigned.
- 1-phosphatidyl-1D-myo-inositol (1-18:0, 2-18:2) [endoplasmic reticulum membrane] → 1-phosphatidyl-1D-myo-inositol (1-18:0, 2-18:2) [Golgi membrane]. 1-phosphatidyl-1D-myo-inositol (1-18:0, 2-18:2) transport, ER membrane-Golgi membrane, no gene assigned.
- 1-phosphatidyl-1D-myo-inositol (1-18:0, 2-18:2) [Golgi membrane] → 1-phosphatidyl-1D-myo-inositol (1-18:0, 2-18:2) [endoplasmic reticulum membrane]. t_0590_reverse, no gene assigned.
- 1-phosphatidyl-1D-myo-inositol (1-18:0, 2-18:2) [endoplasmic reticulum membrane] → 1-phosphatidyl-1D-myo-inositol (1-18:0, 2-18:2) [nucleus]. 1-phosphatidyl-1D-myo-inositol (1-18:0, 2-18:2) transport, ER membrane-nucleus, no gene assigned.
- 1-phosphatidyl-1D-myo-inositol (1-18:0, 2-18:2) [nucleus] → 1-phosphatidyl-1D-myo-inositol (1-18:0, 2-18:2) [endoplasmic reticulum membrane]. t_0596_reverse, no gene assigned.
- 1-phosphatidyl-1D-myo-inositol (1-18:0, 2-18:2) [endoplasmic reticulum membrane] → 1-phosphatidyl-1D-myo-inositol (1-18:0, 2-18:2) [vacuolar membrane]. 1-phosphatidyl-1D-myo-inositol (1-18:0, 2-18:2) transport, ER membrane-vacuolar membrane, no gene assigned.
- 1-phosphatidyl-1D-myo-inositol (1-18:0, 2-18:2) [vacuolar membrane] → 1-phosphatidyl-1D-myo-inositol (1-18:0, 2-18:2) [endoplasmic reticulum membrane]. t_0602_reverse, no gene assigned.
- 1-phosphatidyl-1D-myo-inositol (1-18:0, 2-18:2) [endoplasmic reticulum membrane] → 0.28044 C18:2 chain [cytoplasm] + 0.8631 1-phosphatidyl-1D-myo-inositol backbone [cytoplasm] + 0.28448 C18:0 chain [cytoplasm]. 1-phosphatidyl-1D-myo-inositol (1-18:0, 2-18:2) [endoplasmic reticulum membrane] SLIME rxn, no gene assigned.
- 1-phosphatidyl-1D-myo-inositol (1-18:0, 2-18:3) [endoplasmic reticulum membrane] → 1-phosphatidyl-1D-myo-inositol (1-18:0, 2-18:3) [cytoplasm]. 1-phosphatidyl-1D-myo-inositol (1-18:0, 2-18:3) transport, ER membrane-cytoplasm, no gene assigned.
- 1-phosphatidyl-1D-myo-inositol (1-18:0, 2-18:3) [cytoplasm] → 1-phosphatidyl-1D-myo-inositol (1-18:0, 2-18:3) [endoplasmic reticulum membrane]. t_0579_reverse, no gene assigned.
- 1-phosphatidyl-1D-myo-inositol (1-18:0, 2-18:3) [endoplasmic reticulum membrane] → 1-phosphatidyl-1D-myo-inositol (1-18:0, 2-18:3) [cell envelope]. 1-phosphatidyl-1D-myo-inositol (1-18:0, 2-18:3) transport, ER membrane-cell envelope, no gene assigned.
- 1-phosphatidyl-1D-myo-inositol (1-18:0, 2-18:3) [cell envelope] → 1-phosphatidyl-1D-myo-inositol (1-18:0, 2-18:3) [endoplasmic reticulum membrane]. t_0585_reverse, no gene assigned.
- 1-phosphatidyl-1D-myo-inositol (1-18:0, 2-18:3) [endoplasmic reticulum membrane] → 1-phosphatidyl-1D-myo-inositol (1-18:0, 2-18:3) [Golgi membrane]. 1-phosphatidyl-1D-myo-inositol (1-18:0, 2-18:3) transport, ER membrane-Golgi membrane, no gene assigned.
- 1-phosphatidyl-1D-myo-inositol (1-18:0, 2-18:3) [Golgi membrane] → 1-phosphatidyl-1D-myo-inositol (1-18:0, 2-18:3) [endoplasmic reticulum membrane]. t_0591_reverse, no gene assigned.
- 1-phosphatidyl-1D-myo-inositol (1-18:0, 2-18:3) [endoplasmic reticulum membrane] → 1-phosphatidyl-1D-myo-inositol (1-18:0, 2-18:3) [nucleus]. 1-phosphatidyl-1D-myo-inositol (1-18:0, 2-18:3) transport, ER membrane-nucleus, no gene assigned.
- 1-phosphatidyl-1D-myo-inositol (1-18:0, 2-18:3) [nucleus] → 1-phosphatidyl-1D-myo-inositol (1-18:0, 2-18:3) [endoplasmic reticulum membrane]. t_0597_reverse, no gene assigned.
- 1-phosphatidyl-1D-myo-inositol (1-18:0, 2-18:3) [endoplasmic reticulum membrane] → 1-phosphatidyl-1D-myo-inositol (1-18:0, 2-18:3) [vacuolar membrane]. 1-phosphatidyl-1D-myo-inositol (1-18:0, 2-18:3) transport, ER membrane-vacuolar membrane, no gene assigned.
- 1-phosphatidyl-1D-myo-inositol (1-18:0, 2-18:3) [vacuolar membrane] → 1-phosphatidyl-1D-myo-inositol (1-18:0, 2-18:3) [endoplasmic reticulum membrane]. t_0603_reverse, no gene assigned.
- 1-phosphatidyl-1D-myo-inositol (1-18:0, 2-18:3) [endoplasmic reticulum membrane] → 0.27843 C18:3 chain [cytoplasm] + 0.86109 1-phosphatidyl-1D-myo-inositol backbone [cytoplasm] + 0.28448 C18:0 chain [cytoplasm]. 1-phosphatidyl-1D-myo-inositol (1-18:0, 2-18:3) [endoplasmic reticulum membrane] SLIME rxn, no gene assigned.
- 1-phosphatidyl-1D-myo-inositol 3,5-bisphosphate (1-16:0, 2-18:2) [vacuolar membrane] → 1-phosphatidyl-1D-myo-inositol 3,5-bisphosphate (1-16:0, 2-18:2) [cytoplasm]. 1-phosphatidyl-1D-myo-inositol 3,5-bisphosphate (1-16:0, 2-18:2) transport, vacuolar membrane-cytoplasm, no gene assigned.
- 1-phosphatidyl-1D-myo-inositol 3,5-bisphosphate (1-16:0, 2-18:2) [cytoplasm] → 1-phosphatidyl-1D-myo-inositol 3,5-bisphosphate (1-16:0, 2-18:2) [vacuolar membrane]. t_0605_reverse, no gene assigned.
- 1-phosphatidyl-1D-myo-inositol 3,5-bisphosphate (1-16:0, 2-18:2) [vacuolar membrane] → 1-phosphatidyl-1D-myo-inositol 3,5-bisphosphate (1-16:0, 2-18:2) [cell envelope]. 1-phosphatidyl-1D-myo-inositol 3,5-bisphosphate (1-16:0, 2-18:2) transport, vacuolar membrane-cell envelope, no gene assigned.
- 1-phosphatidyl-1D-myo-inositol 3,5-bisphosphate (1-16:0, 2-18:2) [cell envelope] → 1-phosphatidyl-1D-myo-inositol 3,5-bisphosphate (1-16:0, 2-18:2) [vacuolar membrane]. t_0611_reverse, no gene assigned.
- 1-phosphatidyl-1D-myo-inositol 3,5-bisphosphate (1-16:0, 2-18:3) [vacuolar membrane] → 1-phosphatidyl-1D-myo-inositol 3,5-bisphosphate (1-16:0, 2-18:3) [cytoplasm]. 1-phosphatidyl-1D-myo-inositol 3,5-bisphosphate (1-16:0, 2-18:3) transport, vacuolar membrane-cytoplasm, no gene assigned.
- 1-phosphatidyl-1D-myo-inositol 3,5-bisphosphate (1-16:0, 2-18:3) [cytoplasm] → 1-phosphatidyl-1D-myo-inositol 3,5-bisphosphate (1-16:0, 2-18:3) [vacuolar membrane]. t_0606_reverse, no gene assigned.
- 1-phosphatidyl-1D-myo-inositol 3,5-bisphosphate (1-16:0, 2-18:3) [vacuolar membrane] → 1-phosphatidyl-1D-myo-inositol 3,5-bisphosphate (1-16:0, 2-18:3) [cell envelope]. 1-phosphatidyl-1D-myo-inositol 3,5-bisphosphate (1-16:0, 2-18:3) transport, vacuolar membrane-cell envelope, no gene assigned.
- 1-phosphatidyl-1D-myo-inositol 3,5-bisphosphate (1-16:0, 2-18:3) [cell envelope] → 1-phosphatidyl-1D-myo-inositol 3,5-bisphosphate (1-16:0, 2-18:3) [vacuolar membrane]. t_0612_reverse, no gene assigned.
- 1-phosphatidyl-1D-myo-inositol 3,5-bisphosphate (1-18:0, 2-18:2) [vacuolar membrane] → 1-phosphatidyl-1D-myo-inositol 3,5-bisphosphate (1-18:0, 2-18:2) [cytoplasm]. 1-phosphatidyl-1D-myo-inositol 3,5-bisphosphate (1-18:0, 2-18:2) transport, vacuolar membrane-cytoplasm, no gene assigned.
- 1-phosphatidyl-1D-myo-inositol 3,5-bisphosphate (1-18:0, 2-18:2) [cytoplasm] → 1-phosphatidyl-1D-myo-inositol 3,5-bisphosphate (1-18:0, 2-18:2) [vacuolar membrane]. t_0608_reverse, no gene assigned.
- 1-phosphatidyl-1D-myo-inositol 3,5-bisphosphate (1-18:0, 2-18:2) [vacuolar membrane] → 1-phosphatidyl-1D-myo-inositol 3,5-bisphosphate (1-18:0, 2-18:2) [cell envelope]. 1-phosphatidyl-1D-myo-inositol 3,5-bisphosphate (1-18:0, 2-18:2) transport, vacuolar membrane-cell envelope, no gene assigned.
- 1-phosphatidyl-1D-myo-inositol 3,5-bisphosphate (1-18:0, 2-18:2) [cell envelope] → 1-phosphatidyl-1D-myo-inositol 3,5-bisphosphate (1-18:0, 2-18:2) [vacuolar membrane]. t_0614_reverse, no gene assigned.
- 1-phosphatidyl-1D-myo-inositol 3,5-bisphosphate (1-18:0, 2-18:3) [vacuolar membrane] → 1-phosphatidyl-1D-myo-inositol 3,5-bisphosphate (1-18:0, 2-18:3) [cytoplasm]. 1-phosphatidyl-1D-myo-inositol 3,5-bisphosphate (1-18:0, 2-18:3) transport, vacuolar membrane-cytoplasm, no gene assigned.
- 1-phosphatidyl-1D-myo-inositol 3,5-bisphosphate (1-18:0, 2-18:3) [cytoplasm] → 1-phosphatidyl-1D-myo-inositol 3,5-bisphosphate (1-18:0, 2-18:3) [vacuolar membrane]. t_0609_reverse, no gene assigned.
- 1-phosphatidyl-1D-myo-inositol 3,5-bisphosphate (1-18:0, 2-18:3) [vacuolar membrane] → 1-phosphatidyl-1D-myo-inositol 3,5-bisphosphate (1-18:0, 2-18:3) [cell envelope]. 1-phosphatidyl-1D-myo-inositol 3,5-bisphosphate (1-18:0, 2-18:3) transport, vacuolar membrane-cell envelope, no gene assigned.
- 1-phosphatidyl-1D-myo-inositol 3,5-bisphosphate (1-18:0, 2-18:3) [cell envelope] → 1-phosphatidyl-1D-myo-inositol 3,5-bisphosphate (1-18:0, 2-18:3) [vacuolar membrane]. t_0615_reverse, no gene assigned.
- 1-phosphatidyl-1D-myo-inositol 3-phosphate (1-16:0, 2-18:2) [vacuolar membrane] → 1-phosphatidyl-1D-myo-inositol 3-phosphate (1-16:0, 2-18:2) [endoplasmic reticulum membrane]. 1-phosphatidyl-1D-myo-inositol 3-phosphate (1-16:0, 2-18:2) transport, vacuolar membrane-endoplasmic reticulum membrane, no gene assigned.
- 1-phosphatidyl-1D-myo-inositol 3-phosphate (1-16:0, 2-18:2) [endoplasmic reticulum membrane] → 1-phosphatidyl-1D-myo-inositol 3-phosphate (1-16:0, 2-18:2) [vacuolar membrane]. t_0617_reverse, no gene assigned.
- 1-phosphatidyl-1D-myo-inositol 3-phosphate (1-16:0, 2-18:2) [vacuolar membrane] → 1-phosphatidyl-1D-myo-inositol 3-phosphate (1-16:0, 2-18:2) [Golgi membrane]. 1-phosphatidyl-1D-myo-inositol 3-phosphate (1-16:0, 2-18:2) transport, vacuolar membrane-Golgi membrane, no gene assigned.
- 1-phosphatidyl-1D-myo-inositol 3-phosphate (1-16:0, 2-18:2) [Golgi membrane] → 1-phosphatidyl-1D-myo-inositol 3-phosphate (1-16:0, 2-18:2) [vacuolar membrane]. t_0623_reverse, no gene assigned.
- 1-phosphatidyl-1D-myo-inositol 3-phosphate (1-16:0, 2-18:3) [vacuolar membrane] → 1-phosphatidyl-1D-myo-inositol 3-phosphate (1-16:0, 2-18:3) [endoplasmic reticulum membrane]. 1-phosphatidyl-1D-myo-inositol 3-phosphate (1-16:0, 2-18:3) transport, vacuolar membrane-endoplasmic reticulum membrane, no gene assigned.
- 1-phosphatidyl-1D-myo-inositol 3-phosphate (1-16:0, 2-18:3) [endoplasmic reticulum membrane] → 1-phosphatidyl-1D-myo-inositol 3-phosphate (1-16:0, 2-18:3) [vacuolar membrane]. t_0618_reverse, no gene assigned.
- 1-phosphatidyl-1D-myo-inositol 3-phosphate (1-16:0, 2-18:3) [vacuolar membrane] → 1-phosphatidyl-1D-myo-inositol 3-phosphate (1-16:0, 2-18:3) [Golgi membrane]. 1-phosphatidyl-1D-myo-inositol 3-phosphate (1-16:0, 2-18:3) transport, vacuolar membrane-Golgi membrane, no gene assigned.
- 1-phosphatidyl-1D-myo-inositol 3-phosphate (1-16:0, 2-18:3) [Golgi membrane] → 1-phosphatidyl-1D-myo-inositol 3-phosphate (1-16:0, 2-18:3) [vacuolar membrane]. t_0624_reverse, no gene assigned.
- 1-phosphatidyl-1D-myo-inositol 3-phosphate (1-18:0, 2-18:2) [vacuolar membrane] → 1-phosphatidyl-1D-myo-inositol 3-phosphate (1-18:0, 2-18:2) [endoplasmic reticulum membrane]. 1-phosphatidyl-1D-myo-inositol 3-phosphate (1-18:0, 2-18:2) transport, vacuolar membrane-endoplasmic reticulum membrane, no gene assigned.
- 1-phosphatidyl-1D-myo-inositol 3-phosphate (1-18:0, 2-18:2) [endoplasmic reticulum membrane] → 1-phosphatidyl-1D-myo-inositol 3-phosphate (1-18:0, 2-18:2) [vacuolar membrane]. t_0620_reverse, no gene assigned.
- 1-phosphatidyl-1D-myo-inositol 3-phosphate (1-18:0, 2-18:2) [vacuolar membrane] → 1-phosphatidyl-1D-myo-inositol 3-phosphate (1-18:0, 2-18:2) [Golgi membrane]. 1-phosphatidyl-1D-myo-inositol 3-phosphate (1-18:0, 2-18:2) transport, vacuolar membrane-Golgi membrane, no gene assigned.
- 1-phosphatidyl-1D-myo-inositol 3-phosphate (1-18:0, 2-18:2) [Golgi membrane] → 1-phosphatidyl-1D-myo-inositol 3-phosphate (1-18:0, 2-18:2) [vacuolar membrane]. t_0626_reverse, no gene assigned.
- 1-phosphatidyl-1D-myo-inositol 3-phosphate (1-18:0, 2-18:3) [vacuolar membrane] → 1-phosphatidyl-1D-myo-inositol 3-phosphate (1-18:0, 2-18:3) [endoplasmic reticulum membrane]. 1-phosphatidyl-1D-myo-inositol 3-phosphate (1-18:0, 2-18:3) transport, vacuolar membrane-endoplasmic reticulum membrane, no gene assigned.
- 1-phosphatidyl-1D-myo-inositol 3-phosphate (1-18:0, 2-18:3) [endoplasmic reticulum membrane] → 1-phosphatidyl-1D-myo-inositol 3-phosphate (1-18:0, 2-18:3) [vacuolar membrane]. t_0621_reverse, no gene assigned.
- 1-phosphatidyl-1D-myo-inositol 3-phosphate (1-18:0, 2-18:3) [vacuolar membrane] → 1-phosphatidyl-1D-myo-inositol 3-phosphate (1-18:0, 2-18:3) [Golgi membrane]. 1-phosphatidyl-1D-myo-inositol 3-phosphate (1-18:0, 2-18:3) transport, vacuolar membrane-Golgi membrane, no gene assigned.
- 1-phosphatidyl-1D-myo-inositol 3-phosphate (1-18:0, 2-18:3) [Golgi membrane] → 1-phosphatidyl-1D-myo-inositol 3-phosphate (1-18:0, 2-18:3) [vacuolar membrane]. t_0627_reverse, no gene assigned.
- 1-phosphatidyl-1D-myo-inositol 4,5-bisphosphate (1-16:0, 2-18:1) [cytoplasm] → 1-phosphatidyl-1D-myo-inositol 4,5-bisphosphate (1-16:0, 2-18:1) [cell envelope]. 1-phosphatidyl-1D-myo-inositol 4,5-bisphosphate (1-16:0, 2-18:1) transport, cytoplasm-cell envelope, no gene assigned.
- 1-phosphatidyl-1D-myo-inositol 4,5-bisphosphate (1-16:0, 2-18:1) [cell envelope] → 1-phosphatidyl-1D-myo-inositol 4,5-bisphosphate (1-16:0, 2-18:1) [cytoplasm]. t_0628_reverse, no gene assigned.
- 1-phosphatidyl-1D-myo-inositol 4,5-bisphosphate (1-16:0, 2-18:1) [cytoplasm] → 1-phosphatidyl-1D-myo-inositol 4,5-bisphosphate (1-16:0, 2-18:1) [endoplasmic reticulum membrane]. 1-phosphatidyl-1D-myo-inositol 4,5-bisphosphate (1-16:0, 2-18:1) transport, cytoplasm-endoplasmic reticulum membrane, no gene assigned.
- 1-phosphatidyl-1D-myo-inositol 4,5-bisphosphate (1-16:0, 2-18:1) [endoplasmic reticulum membrane] → 1-phosphatidyl-1D-myo-inositol 4,5-bisphosphate (1-16:0, 2-18:1) [cytoplasm]. t_0634_reverse, no gene assigned.
- 1-phosphatidyl-1D-myo-inositol 4,5-bisphosphate (1-16:0, 2-18:1) [cytoplasm] → 1-phosphatidyl-1D-myo-inositol 4,5-bisphosphate (1-16:0, 2-18:1) [nucleus]. 1-phosphatidyl-1D-myo-inositol 4,5-bisphosphate (1-16:0, 2-18:1) transport, cytoplasm-nucleus, no gene assigned.
- 1-phosphatidyl-1D-myo-inositol 4,5-bisphosphate (1-16:0, 2-18:1) [nucleus] → 1-phosphatidyl-1D-myo-inositol 4,5-bisphosphate (1-16:0, 2-18:1) [cytoplasm]. t_0640_reverse, no gene assigned.
- 1-phosphatidyl-1D-myo-inositol 4,5-bisphosphate (1-16:0, 2-18:2) [cytoplasm] → 1-phosphatidyl-1D-myo-inositol 4,5-bisphosphate (1-16:0, 2-18:2) [cell envelope]. 1-phosphatidyl-1D-myo-inositol 4,5-bisphosphate (1-16:0, 2-18:2) transport, cytoplasm-cell envelope, no gene assigned.
- 1-phosphatidyl-1D-myo-inositol 4,5-bisphosphate (1-16:0, 2-18:2) [cell envelope] → 1-phosphatidyl-1D-myo-inositol 4,5-bisphosphate (1-16:0, 2-18:2) [cytoplasm]. t_0629_reverse, no gene assigned.
- 1-phosphatidyl-1D-myo-inositol 4,5-bisphosphate (1-16:0, 2-18:2) [cytoplasm] → 1-phosphatidyl-1D-myo-inositol 4,5-bisphosphate (1-16:0, 2-18:2) [endoplasmic reticulum membrane]. 1-phosphatidyl-1D-myo-inositol 4,5-bisphosphate (1-16:0, 2-18:2) transport, cytoplasm-endoplasmic reticulum membrane, no gene assigned.
- 1-phosphatidyl-1D-myo-inositol 4,5-bisphosphate (1-16:0, 2-18:2) [endoplasmic reticulum membrane] → 1-phosphatidyl-1D-myo-inositol 4,5-bisphosphate (1-16:0, 2-18:2) [cytoplasm]. t_0635_reverse, no gene assigned.
- 1-phosphatidyl-1D-myo-inositol 4,5-bisphosphate (1-16:0, 2-18:2) [cytoplasm] → 1-phosphatidyl-1D-myo-inositol 4,5-bisphosphate (1-16:0, 2-18:2) [nucleus]. 1-phosphatidyl-1D-myo-inositol 4,5-bisphosphate (1-16:0, 2-18:2) transport, cytoplasm-nucleus, no gene assigned.
- 1-phosphatidyl-1D-myo-inositol 4,5-bisphosphate (1-16:0, 2-18:2) [nucleus] → 1-phosphatidyl-1D-myo-inositol 4,5-bisphosphate (1-16:0, 2-18:2) [cytoplasm]. t_0641_reverse, no gene assigned.
- 1-phosphatidyl-1D-myo-inositol 4,5-bisphosphate (1-16:0, 2-18:3) [cytoplasm] → 1-phosphatidyl-1D-myo-inositol 4,5-bisphosphate (1-16:0, 2-18:3) [cell envelope]. 1-phosphatidyl-1D-myo-inositol 4,5-bisphosphate (1-16:0, 2-18:3) transport, cytoplasm-cell envelope, no gene assigned.
- 1-phosphatidyl-1D-myo-inositol 4,5-bisphosphate (1-16:0, 2-18:3) [cell envelope] → 1-phosphatidyl-1D-myo-inositol 4,5-bisphosphate (1-16:0, 2-18:3) [cytoplasm]. t_0630_reverse, no gene assigned.
- 1-phosphatidyl-1D-myo-inositol 4,5-bisphosphate (1-16:0, 2-18:3) [cytoplasm] → 1-phosphatidyl-1D-myo-inositol 4,5-bisphosphate (1-16:0, 2-18:3) [endoplasmic reticulum membrane]. 1-phosphatidyl-1D-myo-inositol 4,5-bisphosphate (1-16:0, 2-18:3) transport, cytoplasm-endoplasmic reticulum membrane, no gene assigned.
- 1-phosphatidyl-1D-myo-inositol 4,5-bisphosphate (1-16:0, 2-18:3) [endoplasmic reticulum membrane] → 1-phosphatidyl-1D-myo-inositol 4,5-bisphosphate (1-16:0, 2-18:3) [cytoplasm]. t_0636_reverse, no gene assigned.
- 1-phosphatidyl-1D-myo-inositol 4,5-bisphosphate (1-16:0, 2-18:3) [cytoplasm] → 1-phosphatidyl-1D-myo-inositol 4,5-bisphosphate (1-16:0, 2-18:3) [nucleus]. 1-phosphatidyl-1D-myo-inositol 4,5-bisphosphate (1-16:0, 2-18:3) transport, cytoplasm-nucleus, no gene assigned.
- 1-phosphatidyl-1D-myo-inositol 4,5-bisphosphate (1-16:0, 2-18:3) [nucleus] → 1-phosphatidyl-1D-myo-inositol 4,5-bisphosphate (1-16:0, 2-18:3) [cytoplasm]. t_0642_reverse, no gene assigned.
- 1-phosphatidyl-1D-myo-inositol 4,5-bisphosphate (1-18:0, 2-18:1) [cytoplasm] → 1-phosphatidyl-1D-myo-inositol 4,5-bisphosphate (1-18:0, 2-18:1) [cell envelope]. 1-phosphatidyl-1D-myo-inositol 4,5-bisphosphate (1-18:0, 2-18:1) transport, cytoplasm-cell envelope, no gene assigned.
- 1-phosphatidyl-1D-myo-inositol 4,5-bisphosphate (1-18:0, 2-18:1) [cell envelope] → 1-phosphatidyl-1D-myo-inositol 4,5-bisphosphate (1-18:0, 2-18:1) [cytoplasm]. t_0631_reverse, no gene assigned.
- 1-phosphatidyl-1D-myo-inositol 4,5-bisphosphate (1-18:0, 2-18:1) [cytoplasm] → 1-phosphatidyl-1D-myo-inositol 4,5-bisphosphate (1-18:0, 2-18:1) [endoplasmic reticulum membrane]. 1-phosphatidyl-1D-myo-inositol 4,5-bisphosphate (1-18:0, 2-18:1) transport, cytoplasm-endoplasmic reticulum membrane, no gene assigned.
- 1-phosphatidyl-1D-myo-inositol 4,5-bisphosphate (1-18:0, 2-18:1) [endoplasmic reticulum membrane] → 1-phosphatidyl-1D-myo-inositol 4,5-bisphosphate (1-18:0, 2-18:1) [cytoplasm]. t_0637_reverse, no gene assigned.
- 1-phosphatidyl-1D-myo-inositol 4,5-bisphosphate (1-18:0, 2-18:1) [cytoplasm] → 1-phosphatidyl-1D-myo-inositol 4,5-bisphosphate (1-18:0, 2-18:1) [nucleus]. 1-phosphatidyl-1D-myo-inositol 4,5-bisphosphate (1-18:0, 2-18:1) transport, cytoplasm-nucleus, no gene assigned.
- 1-phosphatidyl-1D-myo-inositol 4,5-bisphosphate (1-18:0, 2-18:1) [nucleus] → 1-phosphatidyl-1D-myo-inositol 4,5-bisphosphate (1-18:0, 2-18:1) [cytoplasm]. t_0643_reverse, no gene assigned.
- 1-phosphatidyl-1D-myo-inositol 4,5-bisphosphate (1-18:0, 2-18:2) [cytoplasm] → 1-phosphatidyl-1D-myo-inositol 4,5-bisphosphate (1-18:0, 2-18:2) [cell envelope]. 1-phosphatidyl-1D-myo-inositol 4,5-bisphosphate (1-18:0, 2-18:2) transport, cytoplasm-cell envelope, no gene assigned.
- 1-phosphatidyl-1D-myo-inositol 4,5-bisphosphate (1-18:0, 2-18:2) [cell envelope] → 1-phosphatidyl-1D-myo-inositol 4,5-bisphosphate (1-18:0, 2-18:2) [cytoplasm]. t_0632_reverse, no gene assigned.
- 1-phosphatidyl-1D-myo-inositol 4,5-bisphosphate (1-18:0, 2-18:2) [cytoplasm] → 1-phosphatidyl-1D-myo-inositol 4,5-bisphosphate (1-18:0, 2-18:2) [endoplasmic reticulum membrane]. 1-phosphatidyl-1D-myo-inositol 4,5-bisphosphate (1-18:0, 2-18:2) transport, cytoplasm-endoplasmic reticulum membrane, no gene assigned.
- 1-phosphatidyl-1D-myo-inositol 4,5-bisphosphate (1-18:0, 2-18:2) [endoplasmic reticulum membrane] → 1-phosphatidyl-1D-myo-inositol 4,5-bisphosphate (1-18:0, 2-18:2) [cytoplasm]. t_0638_reverse, no gene assigned.
- 1-phosphatidyl-1D-myo-inositol 4,5-bisphosphate (1-18:0, 2-18:2) [cytoplasm] → 1-phosphatidyl-1D-myo-inositol 4,5-bisphosphate (1-18:0, 2-18:2) [nucleus]. 1-phosphatidyl-1D-myo-inositol 4,5-bisphosphate (1-18:0, 2-18:2) transport, cytoplasm-nucleus, no gene assigned.
- 1-phosphatidyl-1D-myo-inositol 4,5-bisphosphate (1-18:0, 2-18:2) [nucleus] → 1-phosphatidyl-1D-myo-inositol 4,5-bisphosphate (1-18:0, 2-18:2) [cytoplasm]. t_0644_reverse, no gene assigned.
- 1-phosphatidyl-1D-myo-inositol 4,5-bisphosphate (1-18:0, 2-18:3) [cytoplasm] → 1-phosphatidyl-1D-myo-inositol 4,5-bisphosphate (1-18:0, 2-18:3) [cell envelope]. 1-phosphatidyl-1D-myo-inositol 4,5-bisphosphate (1-18:0, 2-18:3) transport, cytoplasm-cell envelope, no gene assigned.
- 1-phosphatidyl-1D-myo-inositol 4,5-bisphosphate (1-18:0, 2-18:3) [cell envelope] → 1-phosphatidyl-1D-myo-inositol 4,5-bisphosphate (1-18:0, 2-18:3) [cytoplasm]. t_0633_reverse, no gene assigned.
- 1-phosphatidyl-1D-myo-inositol 4,5-bisphosphate (1-18:0, 2-18:3) [cytoplasm] → 1-phosphatidyl-1D-myo-inositol 4,5-bisphosphate (1-18:0, 2-18:3) [endoplasmic reticulum membrane]. 1-phosphatidyl-1D-myo-inositol 4,5-bisphosphate (1-18:0, 2-18:3) transport, cytoplasm-endoplasmic reticulum membrane, no gene assigned.
- 1-phosphatidyl-1D-myo-inositol 4,5-bisphosphate (1-18:0, 2-18:3) [endoplasmic reticulum membrane] → 1-phosphatidyl-1D-myo-inositol 4,5-bisphosphate (1-18:0, 2-18:3) [cytoplasm]. t_0639_reverse, no gene assigned.
- 1-phosphatidyl-1D-myo-inositol 4,5-bisphosphate (1-18:0, 2-18:3) [cytoplasm] → 1-phosphatidyl-1D-myo-inositol 4,5-bisphosphate (1-18:0, 2-18:3) [nucleus]. 1-phosphatidyl-1D-myo-inositol 4,5-bisphosphate (1-18:0, 2-18:3) transport, cytoplasm-nucleus, no gene assigned.
- 1-phosphatidyl-1D-myo-inositol 4,5-bisphosphate (1-18:0, 2-18:3) [nucleus] → 1-phosphatidyl-1D-myo-inositol 4,5-bisphosphate (1-18:0, 2-18:3) [cytoplasm]. t_0645_reverse, no gene assigned.
- 1-phosphatidyl-1D-myo-inositol 4-phosphate (1-16:0, 2-18:2) [cell envelope] → 1-phosphatidyl-1D-myo-inositol 4-phosphate (1-16:0, 2-18:2) [cytoplasm]. 1-phosphatidyl-1D-myo-inositol 4-phosphate (1-16:0, 2-18:2) transport, cell envelope-cytoplasm, no gene assigned.
- 1-phosphatidyl-1D-myo-inositol 4-phosphate (1-16:0, 2-18:2) [cytoplasm] → 1-phosphatidyl-1D-myo-inositol 4-phosphate (1-16:0, 2-18:2) [cell envelope]. t_0647_reverse, no gene assigned.
- 1-phosphatidyl-1D-myo-inositol 4-phosphate (1-16:0, 2-18:2) [cell envelope] → 1-phosphatidyl-1D-myo-inositol 4-phosphate (1-16:0, 2-18:2) [endoplasmic reticulum membrane]. 1-phosphatidyl-1D-myo-inositol 4-phosphate (1-16:0, 2-18:2) transport, cell envelope-endoplasmic reticulum membrane, no gene assigned.
- 1-phosphatidyl-1D-myo-inositol 4-phosphate (1-16:0, 2-18:2) [endoplasmic reticulum membrane] → 1-phosphatidyl-1D-myo-inositol 4-phosphate (1-16:0, 2-18:2) [cell envelope]. t_0653_reverse, no gene assigned.
- 1-phosphatidyl-1D-myo-inositol 4-phosphate (1-16:0, 2-18:3) [cell envelope] → 1-phosphatidyl-1D-myo-inositol 4-phosphate (1-16:0, 2-18:3) [cytoplasm]. 1-phosphatidyl-1D-myo-inositol 4-phosphate (1-16:0, 2-18:3) transport, cell envelope-cytoplasm, no gene assigned.
- 1-phosphatidyl-1D-myo-inositol 4-phosphate (1-16:0, 2-18:3) [cytoplasm] → 1-phosphatidyl-1D-myo-inositol 4-phosphate (1-16:0, 2-18:3) [cell envelope]. t_0648_reverse, no gene assigned.
- 1-phosphatidyl-1D-myo-inositol 4-phosphate (1-16:0, 2-18:3) [cell envelope] → 1-phosphatidyl-1D-myo-inositol 4-phosphate (1-16:0, 2-18:3) [endoplasmic reticulum membrane]. 1-phosphatidyl-1D-myo-inositol 4-phosphate (1-16:0, 2-18:3) transport, cell envelope-endoplasmic reticulum membrane, no gene assigned.
- 1-phosphatidyl-1D-myo-inositol 4-phosphate (1-16:0, 2-18:3) [endoplasmic reticulum membrane] → 1-phosphatidyl-1D-myo-inositol 4-phosphate (1-16:0, 2-18:3) [cell envelope]. t_0654_reverse, no gene assigned.
- 1-phosphatidyl-1D-myo-inositol 4-phosphate (1-18:0, 2-18:2) [cell envelope] → 1-phosphatidyl-1D-myo-inositol 4-phosphate (1-18:0, 2-18:2) [cytoplasm]. 1-phosphatidyl-1D-myo-inositol 4-phosphate (1-18:0, 2-18:2) transport, cell envelope-cytoplasm, no gene assigned.
- 1-phosphatidyl-1D-myo-inositol 4-phosphate (1-18:0, 2-18:2) [cytoplasm] → 1-phosphatidyl-1D-myo-inositol 4-phosphate (1-18:0, 2-18:2) [cell envelope]. t_0650_reverse, no gene assigned.
- 1-phosphatidyl-1D-myo-inositol 4-phosphate (1-18:0, 2-18:2) [cell envelope] → 1-phosphatidyl-1D-myo-inositol 4-phosphate (1-18:0, 2-18:2) [endoplasmic reticulum membrane]. 1-phosphatidyl-1D-myo-inositol 4-phosphate (1-18:0, 2-18:2) transport, cell envelope-endoplasmic reticulum membrane, no gene assigned.
- 1-phosphatidyl-1D-myo-inositol 4-phosphate (1-18:0, 2-18:2) [endoplasmic reticulum membrane] → 1-phosphatidyl-1D-myo-inositol 4-phosphate (1-18:0, 2-18:2) [cell envelope]. t_0656_reverse, no gene assigned.
- 1-phosphatidyl-1D-myo-inositol 4-phosphate (1-18:0, 2-18:3) [cell envelope] → 1-phosphatidyl-1D-myo-inositol 4-phosphate (1-18:0, 2-18:3) [cytoplasm]. 1-phosphatidyl-1D-myo-inositol 4-phosphate (1-18:0, 2-18:3) transport, cell envelope-cytoplasm, no gene assigned.
- 1-phosphatidyl-1D-myo-inositol 4-phosphate (1-18:0, 2-18:3) [cytoplasm] → 1-phosphatidyl-1D-myo-inositol 4-phosphate (1-18:0, 2-18:3) [cell envelope]. t_0651_reverse, no gene assigned.
- 1-phosphatidyl-1D-myo-inositol 4-phosphate (1-18:0, 2-18:3) [cell envelope] → 1-phosphatidyl-1D-myo-inositol 4-phosphate (1-18:0, 2-18:3) [endoplasmic reticulum membrane]. 1-phosphatidyl-1D-myo-inositol 4-phosphate (1-18:0, 2-18:3) transport, cell envelope-endoplasmic reticulum membrane, no gene assigned.
- 1-phosphatidyl-1D-myo-inositol 4-phosphate (1-18:0, 2-18:3) [endoplasmic reticulum membrane] → 1-phosphatidyl-1D-myo-inositol 4-phosphate (1-18:0, 2-18:3) [cell envelope]. t_0657_reverse, no gene assigned.
- phosphatidate (1-16:0, 2-18:2) [endoplasmic reticulum membrane] → phosphatidate (1-16:0, 2-18:2) [cell envelope]. phosphatidate (1-16:0, 2-18:2) transport, ER membrane-cell envelope, no gene assigned.
- phosphatidate (1-16:0, 2-18:2) [cell envelope] → phosphatidate (1-16:0, 2-18:2) [endoplasmic reticulum membrane]. t_0695_reverse, no gene assigned.
- phosphatidate (1-16:0, 2-18:2) [endoplasmic reticulum membrane] → phosphatidate (1-16:0, 2-18:2) [Golgi membrane]. phosphatidate (1-16:0, 2-18:2) transport, ER membrane-Golgi membrane, no gene assigned.
- phosphatidate (1-16:0, 2-18:2) [Golgi membrane] → phosphatidate (1-16:0, 2-18:2) [endoplasmic reticulum membrane]. t_0701_reverse, no gene assigned.
- phosphatidate (1-16:0, 2-18:2) [endoplasmic reticulum membrane] → phosphatidate (1-16:0, 2-18:2) [mitochondrial membrane]. phosphatidate (1-16:0, 2-18:2) transport, ER membrane-mitochondrial membrane, no gene assigned.
- phosphatidate (1-16:0, 2-18:2) [mitochondrial membrane] → phosphatidate (1-16:0, 2-18:2) [endoplasmic reticulum membrane]. t_0707_reverse, no gene assigned.
- phosphatidate (1-16:0, 2-18:2) [endoplasmic reticulum membrane] → phosphatidate (1-16:0, 2-18:2) [vacuolar membrane]. phosphatidate (1-16:0, 2-18:2) transport, ER membrane-vacuolar membrane, no gene assigned.
- phosphatidate (1-16:0, 2-18:2) [vacuolar membrane] → phosphatidate (1-16:0, 2-18:2) [endoplasmic reticulum membrane]. t_0713_reverse, no gene assigned.
- phosphatidate (1-16:0, 2-18:2) [endoplasmic reticulum membrane] → phosphatidate (1-16:0, 2-18:2) [lipid particle]. phosphatidate (1-16:0, 2-18:2) transport, ER membrane-lipid particle, no gene assigned.